One subsystem of NtH1_transposed_filled_constrained (YahyaFarooqi/AntiGEM), a genome-scale metabolic model of Bacillus subtilis subsp. subtilis str. 168: 5 reactions and 4 genes.
The model file names no subsystems; reactions are grouped by the subsystem or pathway that their identifiers have in BiGG, VMH, KEGG or MetaCyc, so a group may be only a fragment of its pathway.

1. Ribose-5-phosphate isomerase, EC 5.3.1.6
   Alpha-D-Ribose 5-phosphate <-> D-Ribulose 5-phosphate  (cytosol)
   Genes: rpiB [BSU36920]

2. Ribulose 5-phosphate 3-epimerase, EC 5.1.3.1
   D-Ribulose 5-phosphate <-> D-Xylulose 5-phosphate  (cytosol)
   Genes: rpe [BSU15790]

3. Transketolase, EC 2.2.1.1
   Alpha-D-Ribose 5-phosphate + D-Xylulose 5-phosphate <-> Glyceraldehyde 3-phosphate + Sedoheptulose 7-phosphate  (cytosol)
   Genes: tktA [BSU17890]

4. Transaldolase, EC 2.2.1.2
   Glyceraldehyde 3-phosphate + Sedoheptulose 7-phosphate <-> D-Erythrose 4-phosphate + D-Fructose 6-phosphate  (cytosol)
   Genes: tal [BSU37110]

5. Transketolase, EC 2.2.1.1
   D-Erythrose 4-phosphate + D-Xylulose 5-phosphate <-> D-Fructose 6-phosphate + Glyceraldehyde 3-phosphate  (cytosol)
   Genes: tktA [BSU17890]

Subsystem: Pentose phosphate pathway